Path2Models BMID000000140362: Glucosinolate biosynthesis
Organism: Rhodococcus sp. (strain RHA1)
3 reactions and 8 genes.
The model assigns no subsystems; reactions are grouped by the KEGG pathway of their KEGG reaction, so a group may be only a fragment of its pathway. Arrows are two-way because the pipeline did not curate directions.

- 3-methyl-2-oxobutanoate + L-glutamate <-> L-valine zwitterion + 2-oxoglutarate in the intracellular. L-Valine:2-oxoglutarate aminotransferase (EC 2.6.1.42, 2.6.1.6), encoded by RHA1_ro01147 or RHA1_ro02970 or RHA1_ro04442 or RHA1_ro01628 or RHA1_ro05465 or MetaCyc_GJJ1_1146_MONOMER or MetaCyc_GJJ1_2968_MONOMER or MetaCyc_GJJ1_4439_MONOMER.
- 2-oxoglutarate + L-isoleucine zwitterion <-> (S)-3-methyl-2-oxovalerate + L-glutamate in the intracellular. L-Isoleucine:2-oxoglutarate aminotransferase (EC 2.6.1.42, 2.6.1.67), encoded by RHA1_ro01147 or RHA1_ro02970 or RHA1_ro04442 or MetaCyc_GJJ1_1146_MONOMER or MetaCyc_GJJ1_2968_MONOMER or MetaCyc_GJJ1_4439_MONOMER.
- 4-methyl-2-oxopentanoate + L-glutamate <-> L-leucine zwitterion + 2-oxoglutarate in the intracellular. L-Leucine:2-oxoglutarate aminotransferase (EC 2.6.1.42, 2.6.1.6, 2.6.1.67), encoded by RHA1_ro01147 or RHA1_ro02970 or RHA1_ro04442 or MetaCyc_GJJ1_1146_MONOMER or MetaCyc_GJJ1_2968_MONOMER or MetaCyc_GJJ1_4439_MONOMER.

Genes: RHA1_ro01147, RHA1_ro02970, RHA1_ro04442, RHA1_ro01628, RHA1_ro05465, MetaCyc_GJJ1_1146_MONOMER, MetaCyc_GJJ1_2968_MONOMER, MetaCyc_GJJ1_4439_MONOMER